Cardiolipin Biosynthesis CL(18:0/18:0/18:2(9Z,12Z)/18:2(9Z,12Z)) (SMP0081261, PW082277)

Organism: Arabidopsis thaliana
Category: Metabolic

Description:
Cardiolipin (CL) is an important component of the inner mitochondrial membrane, and it is essential for the optimal function of numerous enzymes that are involved in mitochondrial energy metabolism (Wikipedia). Cardiolipin biosynthesis occurs mainly in the mitochondria. All membrane-localized enzymes are coloured dark green in the image. First, dihydroxyacetone phosphate (or glycerone phosphate) from glycolysis is used by the chloroplastic enzyme glycerol-3-phosphate dehydrogenase [NAD(+)] to synthesize sn-glycerol 3-phosphate. Second, the mitochondrial enzyme glycerol-3-phosphate acyltransferase esterifies an acyl-group to the sn-1 position of sn-glycerol 3-phosphate to form 1-acyl-sn-glycerol 3-phosphate (lysophosphatidic acid or LPA). Third, the enzyme 1-acyl-sn-glycerol-3-phosphate acyltransferase converts LPA into phosphatidic acid (PA or 1,2-diacyl-sn-glycerol 3-phosphate) by esterifying an acyl-group to the sn-2 position of the glycerol backbone. PA is then transferred to the inner mitochondrial membrane to continue cardiolipin synthesis. Fourth, magnesium-dependent phosphatidate cytidylyltransferase catalyzes the conversion of PA into CDP-diacylglycerol. Fifth, CDP-diacylglycerol--glycerol-3-phosphate 3-phosphatidyltransferase synthesizes phosphatidylglycerophosphate (PGP). Sixth, phosphatidylglycerophosphatase and protein-tyrosine phosphatase dephosphorylates PGP to form phosphatidylglycerol (PG). Last, cardiolipin synthase catalyzes the synthesis of cardiolipin by transferring a phosphatidyl group from a second CDP-diacylglycerol to PG. It requires a divalent metal cation cofactor.

Reactions:
1. NADH + Dihydroxyacetone phosphate + Hydrogen Ion => NAD + Glycerol 3-phosphate; catalysed by Glycerol-3-phosphate dehydrogenase [NAD(+)], chloroplastic (DHAPRD)
2. Stearoyl-CoA + Glycerol 3-phosphate => Coenzyme A + LPA(18:0/0:0); catalysed by glycerol-3-phosphate acyltransferase 1 (GPAT1)
3. Stearoyl-CoA + LPA(18:0/0:0) => Coenzyme A + PA(18:0/18:0); catalysed by 1-acyl-sn-glycerol-3-phosphate acyltransferase 3 (LPAT3)
4. Transport: PA(18:0/18:0) [Mitochondrial Outer Membrane] => PA(18:0/18:0) [Mitochondrial Inner Membrane]
5. Cytidine triphosphate + PA(18:0/18:0) => Pyrophosphate + CDP-DG(18:0/18:0); catalysed by Phosphatidate cytidylyltransferase 1 (CDS1); EC 2.7.7.41
6. CDP-DG(18:0/18:0) + Glycerol 3-phosphate => Cytidine monophosphate + PGP(18:0/18:0); catalysed by CDP-diacylglycerol--glycerol-3-phosphate 3-phosphatidyltransferase 1, chloroplastic (PGP1); EC 2.7.8.5
7. Water + PGP(18:0/18:0) => PG(18:0/18:0) + Phosphate; catalysed by Putative dual specificity protein phosphatase DSP8 (AT2G35680)
8. PG(18:0/18:0) + CDP-DG(18:2(9Z,12Z)/18:2(9Z,12Z)) => Cytidine monophosphate + CL(18:0/18:0/18:2(9Z,12Z)/18:2(9Z,12Z)); catalysed by Cardiolipin synthase (CMP-forming), mitochondrial (CLS)

Linked pathways:
Glycolysis via Dihydroxyacetone phosphate

Proteins:
Cardiolipin synthase (CMP-forming), mitochondrial (CLS, Q93YW7); Phosphatidate cytidylyltransferase 1 (CDS1, O04928); 1-acyl-sn-glycerol-3-phosphate acyltransferase 3 (LPAT3, Q9SYC8); Putative dual specificity protein phosphatase DSP8 (AT2G35680, Q9ZQP1); glycerol-3-phosphate acyltransferase 1 (GPAT1, Q9SHJ5); CDP-diacylglycerol--glycerol-3-phosphate 3-phosphatidyltransferase 1, chloroplastic (PGP1, O80952); Glycerol-3-phosphate dehydrogenase [NAD(+)] 1, chloroplastic (DHAPRD, Q9SCX9)

Metabolites:
CDP-DG(18:0/18:0); CDP-DG(18:2(9Z,12Z)/18:2(9Z,12Z)); CL(18:0/18:0/18:2(9Z,12Z)/18:2(9Z,12Z)); Coenzyme A; Cytidine monophosphate; Cytidine triphosphate; Dihydroxyacetone phosphate; Glycerol 3-phosphate; Hydrogen Ion; LPA(18:0/0:0); NAD; NADH; PA(18:0/18:0); PG(18:0/18:0); PGP(18:0/18:0); Phosphate; Pyrophosphate; Stearoyl-CoA; Water